A KEGG organism pathway
Organism: Pectobacterium polonicum (Prokaryotes > Bacteria > Enterobacteria > Pectobacterium)
Derived from the reference map by orthology, which does not show that the pathway is active here.
Only part of this genome's gene assignments is listed here.

[Reaction sequence 1]
(1) Pyruvate => (S)-2-Acetolactate. (S)-2-Acetolactate + CO2 <=> 2 Pyruvate (R00226, EC 2.2.1.6). Catalysed by acetolactate synthase I/II/III large subunit: ilvG (LW347_01070), alsS (LW347_03490), ilvI (LW347_18310), ilvB (LW347_18395); acetolactate synthase I/III small subunit: ilvN (LW347_18305), ilvN (LW347_18400); acetolactate synthase II small subunit: ilvM (LW347_01075).
(2) (S)-2-Acetolactate <=> 3-Hydroxy-3-methyl-2-oxobutanoic acid (R05071, EC 1.1.1.86). Catalysed by ketol-acid reductoisomerase: ilvC (LW347_20540).
(3) 3-Hydroxy-3-methyl-2-oxobutanoic acid => (R)-2,3-Dihydroxy-3-methylbutanoate. (R)-2,3-Dihydroxy-3-methylbutanoate + NADP+ <=> 3-Hydroxy-3-methyl-2-oxobutanoic acid + NADPH + H+ (R04440, EC 1.1.1.86). Catalysed by ketol-acid reductoisomerase: ilvC.
- Alternative to steps 2-3: (S)-2-Acetolactate => (R)-2,3-Dihydroxy-3-methylbutanoate. (R)-2,3-Dihydroxy-3-methylbutanoate + NADP+ <=> (S)-2-Acetolactate + NADPH + H+ (R04439, EC 1.1.1.86). Catalysed by ketol-acid reductoisomerase: ilvC.
(4) (R)-2,3-Dihydroxy-3-methylbutanoate => 3-Methyl-2-oxobutanoic acid. (R)-2,3-Dihydroxy-3-methylbutanoate <=> 3-Methyl-2-oxobutanoic acid + H2O (R04441, EC 4.2.1.9). Catalysed by dihydroxy-acid dehydratase: ilvD (LW347_01085).
(5) 3-Methyl-2-oxobutanoic acid <=> L-Valine. L-Valine + 2-Oxoglutarate <=> 3-Methyl-2-oxobutanoic acid + L-Glutamate (R01214, EC 2.6.1.42). Catalysed by branched-chain amino acid aminotransferase: LW347_01080, LW347_13875.
(6) New starting compound: 2-Oxobutanoate => (S)-2-Aceto-2-hydroxybutanoate. Pyruvate + 2-Oxobutanoate <=> (S)-2-Aceto-2-hydroxybutanoate + CO2 (R08648, EC 2.2.1.6). Catalysed by acetolactate synthase I/II/III large subunit: ilvG, alsS, ilvI, ilvB; acetolactate synthase I/III small subunit: ilvN; acetolactate synthase II small subunit: ilvM.
(7) (S)-2-Aceto-2-hydroxybutanoate <=> (R)-3-Hydroxy-3-methyl-2-oxopentanoate (R05069, EC 1.1.1.86). Catalysed by ketol-acid reductoisomerase: ilvC.
(8) (R)-3-Hydroxy-3-methyl-2-oxopentanoate => (R)-2,3-Dihydroxy-3-methylpentanoate. (R)-2,3-Dihydroxy-3-methylpentanoate + NADP+ <=> (R)-3-Hydroxy-3-methyl-2-oxopentanoate + NADPH + H+ (R05068, EC 1.1.1.86). Catalysed by ketol-acid reductoisomerase: ilvC.
(9) (R)-2,3-Dihydroxy-3-methylpentanoate => (S)-3-Methyl-2-oxopentanoic acid. (R)-2,3-Dihydroxy-3-methylpentanoate <=> (S)-3-Methyl-2-oxopentanoic acid + H2O (R05070, EC 4.2.1.9). Catalysed by dihydroxy-acid dehydratase: ilvD.
(10) (S)-3-Methyl-2-oxopentanoic acid <=> L-Isoleucine. L-Isoleucine + 2-Oxoglutarate <=> (S)-3-Methyl-2-oxopentanoic acid + L-Glutamate (R02199, EC 2.6.1.42). Catalysed by branched-chain amino acid aminotransferase: LW347_01080, LW347_13875.

[Reaction sequence 2]
(1) Oxaloacetate + Acetyl-CoA => Citrate. Citrate + CoA <=> Acetyl-CoA + H2O + Oxaloacetate (R00351, EC 2.3.3.1). Catalysed by citrate synthase: LW347_06785, LW347_19890.
(2) Citrate => Isocitrate. Citrate <=> cis-Aconitate + H2O (R01325, EC 4.2.1.3). Catalysed by aconitate hydratase: acnA (LW347_11995); aconitate hydratase 2 / 2-methylisocitrate dehydratase: acnB (LW347_18065). Then: Isocitrate <=> cis-Aconitate + H2O (R01900, EC 4.2.1.3). Catalysed by aconitate hydratase: acnA; aconitate hydratase 2 / 2-methylisocitrate dehydratase: acnB. Alternatively: Citrate <=> Isocitrate (R01324, EC 4.2.1.3). Catalysed by aconitate hydratase: acnA; aconitate hydratase 2 / 2-methylisocitrate dehydratase: acnB.
(3) Isocitrate => 2-Oxoglutarate. Isocitrate + NADP+ <=> Oxalosuccinate + NADPH + H+ (R01899, EC 1.1.1.42). Catalysed by isocitrate dehydrogenase: icd (LW347_09795). Then: Oxalosuccinate <=> 2-Oxoglutarate + CO2 (R00268, EC 1.1.1.42). Catalysed by isocitrate dehydrogenase: icd. Alternatively: Isocitrate + NADP+ <=> 2-Oxoglutarate + CO2 + NADPH + H+ (R00267, EC 1.1.1.42). Catalysed by isocitrate dehydrogenase: icd.

[Reaction sequence 3 (genes listed for only part of it)]
(1) L-Glutamate => N-Acetyl-L-glutamate. Acetyl-CoA + L-Glutamate <=> CoA + N-Acetyl-L-glutamate (R00259, EC 2.3.1.1). Catalysed by amino-acid N-acetyltransferase: argA (LW347_05215).
(2) N-Acetyl-L-glutamate => N-Acetyl-L-glutamate 5-phosphate. ATP + N-Acetyl-L-glutamate <=> ADP + N-Acetyl-L-glutamate 5-phosphate (R02649, EC 2.7.2.8). Catalysed by acetylglutamate kinase: argB (LW347_01120).
(3) N-Acetyl-L-glutamate 5-phosphate => N-Acetyl-L-glutamate 5-semialdehyde. N-Acetyl-L-glutamate 5-semialdehyde + Orthophosphate + NADP+ <=> N-Acetyl-L-glutamate 5-phosphate + NADPH + H+ (R03443, EC 1.2.1.38). Catalysed by N-acetyl-gamma-glutamyl-phosphate reductase: argC (LW347_01115).
(4) N-Acetyl-L-glutamate 5-semialdehyde => N-Acetylornithine. Reaction R02283.
(5) N-Acetylornithine => L-Ornithine. N-Acetylornithine + H2O <=> Acetate + L-Ornithine (R00669, EC 3.5.1.16). Catalysed by acetylornithine deacetylase: argE (LW347_01110).

[Reaction sequence 4]
(1) 3-Methyl-2-oxobutanoic acid + Acetyl-CoA => alpha-Isopropylmalate. alpha-Isopropylmalate + CoA <=> Acetyl-CoA + 3-Methyl-2-oxobutanoic acid + H2O (R01213, EC 2.3.3.13). Catalysed by 2-isopropylmalate synthase: leuA (LW347_18320).
(2) alpha-Isopropylmalate => (2R,3S)-3-Isopropylmalate. alpha-Isopropylmalate <=> 2-Isopropylmaleate + H2O (R03968, EC 4.2.1.33). Catalysed by 3-isopropylmalate/(R)-2-methylmalate dehydratase large subunit: leuC (LW347_18330); 3-isopropylmalate/(R)-2-methylmalate dehydratase small subunit: leuD (LW347_18335). Then: (2R,3S)-3-Isopropylmalate <=> 2-Isopropylmaleate + H2O (R04001, EC 4.2.1.33). Catalysed by 3-isopropylmalate/(R)-2-methylmalate dehydratase large subunit: leuC; 3-isopropylmalate/(R)-2-methylmalate dehydratase small subunit: leuD.
(3) (2R,3S)-3-Isopropylmalate => 4-Methyl-2-oxopentanoate. (2R,3S)-3-Isopropylmalate + NAD+ <=> (2S)-2-Isopropyl-3-oxosuccinate + NADH + H+ (R04426, EC 1.1.1.85). Catalysed by 3-isopropylmalate dehydrogenase: leuB (LW347_18325). Then: 4-Methyl-2-oxopentanoate + CO2 <=> (2S)-2-Isopropyl-3-oxosuccinate (R01652). Non-enzymatic.

[Reaction sequence 5]
(1) Pyruvate + Thiamin diphosphate => 2-(alpha-Hydroxyethyl)thiamine diphosphate. Pyruvate + Thiamin diphosphate <=> 2-(alpha-Hydroxyethyl)thiamine diphosphate + CO2 (R00014, EC 1.2.4.1, 2.2.1.6). Catalysed by pyruvate dehydrogenase E1 component: aceE (LW347_18120); acetolactate synthase I/II/III large subunit: ilvG, alsS, ilvI, ilvB; acetolactate synthase I/III small subunit: ilvN; acetolactate synthase II small subunit: ilvM.
(2) 2-(alpha-Hydroxyethyl)thiamine diphosphate + Enzyme N6-(lipoyl)lysine <=> [Dihydrolipoyllysine-residue acetyltransferase] S-acetyldihydrolipoyllysine + Thiamin diphosphate (R03270, EC 1.2.4.1). Catalysed by pyruvate dehydrogenase E1 component: aceE.
(3) [Dihydrolipoyllysine-residue acetyltransferase] S-acetyldihydrolipoyllysine => Acetyl-CoA + Enzyme N6-(dihydrolipoyl)lysine. Acetyl-CoA + Enzyme N6-(dihydrolipoyl)lysine <=> CoA + [Dihydrolipoyllysine-residue acetyltransferase] S-acetyldihydrolipoyllysine (R02569, EC 2.3.1.12). Catalysed by pyruvate dehydrogenase E2 component (dihydrolipoyllysine-residue acetyltransferase): aceF (LW347_18115).
- Alternative to steps 1-3: Pyruvate => Acetyl-CoA. Pyruvate + CoA + NAD+ <=> Acetyl-CoA + CO2 + NADH + H+ (R00209, EC 1.2.1.104). Catalysed by pyruvate dehydrogenase E1 component: aceE; dihydrolipoyl dehydrogenase: lpdA (LW347_18110); pyruvate dehydrogenase E2 component (dihydrolipoyllysine-residue acetyltransferase): aceF. Alternatively: 2 Reduced ferredoxin + Acetyl-CoA + CO2 + 2 H+ <=> 2 Oxidized ferredoxin + Pyruvate + CoA (R01196, EC 1.2.7.1). Catalysed by pyruvate-ferredoxin/flavodoxin oxidoreductase: nifJ (LW347_03870). Alternatively: Pyruvate + CoA + Oxidized flavodoxin <=> Acetyl-CoA + CO2 + Reduced flavodoxin (R10866, EC 1.2.8.1). Catalysed by pyruvate-ferredoxin/flavodoxin oxidoreductase: nifJ.
(4) Enzyme N6-(dihydrolipoyl)lysine => Enzyme N6-(lipoyl)lysine. Enzyme N6-(dihydrolipoyl)lysine + NAD+ <=> Enzyme N6-(lipoyl)lysine + NADH + H+ (R07618, EC 1.8.1.4). Catalysed by dihydrolipoyl dehydrogenase: lpdA.

[Reaction sequence 6 (genes listed for only part of it)]
(1) Pyruvate => (R)-2-Methylmalate. Reaction R07399.
(2) (R)-2-Methylmalate => 2-Methylmaleate. (R)-2-Methylmalate <=> 2-Methylmaleate + H2O (R03896, EC 4.2.1.35). Catalysed by 3-isopropylmalate/(R)-2-methylmalate dehydratase large subunit: leuC; 3-isopropylmalate/(R)-2-methylmalate dehydratase small subunit: leuD.
(3) 2-Methylmaleate => D-erythro-3-Methylmalate. 2-Methylmaleate + H2O <=> D-erythro-3-Methylmalate (R03898, EC 4.2.1.35). Catalysed by 3-isopropylmalate/(R)-2-methylmalate dehydratase large subunit: leuC; 3-isopropylmalate/(R)-2-methylmalate dehydratase small subunit: leuD.
(4) D-erythro-3-Methylmalate => 2-Oxobutanoate. 2-Oxobutanoate + CO2 + NADH + H+ <=> D-erythro-3-Methylmalate + NAD+ (R00994, EC 1.1.1.85). Catalysed by 3-isopropylmalate dehydrogenase: leuB.

[Further reactions]
- L-Aspartate => 4-Phospho-L-aspartate. ATP + L-Aspartate <=> ADP + 4-Phospho-L-aspartate (R00480, EC 2.7.2.4). Catalysed by aspartate kinase: lysC (LW347_19140).
- 4-Phospho-L-aspartate => L-Aspartate 4-semialdehyde. L-Aspartate 4-semialdehyde + Orthophosphate + NADP+ <=> 4-Phospho-L-aspartate + NADPH + H+ (R02291, EC 1.2.1.11). Catalysed by aspartate-semialdehyde dehydrogenase: asd (LW347_20105).
- 2-Oxoglutarate <=> L-Glutamate. L-Alanine + 2-Oxoglutarate <=> Pyruvate + L-Glutamate (R00258, EC 2.6.1.2). Catalysed by alanine-synthesizing transaminase: LW347_14205.
- Links 2-Oxoglutarate + L-Phenylalanine and L-Glutamate + Phenylpyruvate. L-Phenylalanine + 2-Oxoglutarate <=> Phenylpyruvate + L-Glutamate (R00694, EC 2.6.1.1). Catalysed by aspartate aminotransferase: LW347_04440; aspartate aminotransferase: LW347_09315.
- Links 2-Oxoglutarate + L-Tyrosine and L-Glutamate + 3-(4-Hydroxyphenyl)pyruvate. L-Tyrosine + 2-Oxoglutarate <=> 3-(4-Hydroxyphenyl)pyruvate + L-Glutamate (R00734, EC 2.6.1.1). Catalysed by aspartate aminotransferase: LW347_04440; aspartate aminotransferase: LW347_09315.
- 2-Oxoglutarate => Succinyl-CoA. 2-Oxoglutarate + CoA + NAD+ <=> Succinyl-CoA + CO2 + NADH + H+ (R08549, EC 1.2.1.105). Catalysed by 2-oxoglutarate dehydrogenase E1 component: sucA (LW347_06810); dihydrolipoyl dehydrogenase: lpdA; 2-oxoglutarate dehydrogenase E2 component (dihydrolipoamide succinyltransferase): odhB (LW347_06815).
- 2-Oxoadipate => Glutaryl-CoA. 2-Oxoadipate + CoA + NAD+ <=> Glutaryl-CoA + CO2 + NADH + H+ (R01933, EC 1.2.1.-). Catalysed by dihydrolipoyl dehydrogenase: lpdA; 2-oxoglutarate dehydrogenase E2 component (dihydrolipoamide succinyltransferase): odhB.
- (S)-2-Acetolactate => (R)-Acetoin. (S)-2-Acetolactate <=> (R)-Acetoin + CO2 (R02948, EC 4.1.1.5). Catalysed by acetolactate decarboxylase: budA (LW347_03485).
- 3-Methyl-2-oxobutanoic acid => 2-Methylpropanoyl-CoA. 3-Methyl-2-oxobutanoic acid + CoA + NAD+ <=> 2-Methylpropanoyl-CoA + CO2 + NADH + H+ (R01210, EC 1.2.1.25). Catalysed by dihydrolipoyl dehydrogenase: lpdA.
- 2-Oxobutanoate <=> (S)-2-Aminobutanoate. (S)-2-Aminobutanoate + 2-Oxoglutarate <=> 2-Oxobutanoate + L-Glutamate (R10991, EC 2.6.1.42). Catalysed by branched-chain amino acid aminotransferase: LW347_01080, LW347_13875.
- (S)-3-Methyl-2-oxopentanoic acid => (S)-2-Methylbutanoyl-CoA. (S)-3-Methyl-2-oxopentanoic acid + CoA + NAD+ <=> (S)-2-Methylbutanoyl-CoA + CO2 + NADH + H+ (R03171, EC 1.2.1.25). Catalysed by dihydrolipoyl dehydrogenase: lpdA.
- Oxaloacetate <=> L-Aspartate. L-Aspartate + 2-Oxoglutarate <=> Oxaloacetate + L-Glutamate (R00355, EC 2.6.1.1). Catalysed by aspartate aminotransferase: LW347_04440; aspartate aminotransferase: LW347_09315.
- alpha-Isopropylmalate => (2R,3S)-3-Isopropylmalate. (2R,3S)-3-Isopropylmalate <=> alpha-Isopropylmalate (R10170, EC 4.2.1.33). Catalysed by 3-isopropylmalate/(R)-2-methylmalate dehydratase large subunit: leuC; 3-isopropylmalate/(R)-2-methylmalate dehydratase small subunit: leuD.
- (2R,3S)-3-Isopropylmalate => 4-Methyl-2-oxopentanoate. (2R,3S)-3-Isopropylmalate + NAD+ <=> 4-Methyl-2-oxopentanoate + CO2 + NADH + H+ (R10052, EC 1.1.1.85). Catalysed by 3-isopropylmalate dehydrogenase: leuB.
- 4-Methyl-2-oxopentanoate <=> L-Leucine. L-Leucine + 2-Oxoglutarate <=> 4-Methyl-2-oxopentanoate + L-Glutamate (R01090, EC 2.6.1.42). Catalysed by branched-chain amino acid aminotransferase: LW347_01080, LW347_13875.
- 4-Methyl-2-oxopentanoate => 3-Methylbutanoyl-CoA. 4-Methyl-2-oxopentanoate + CoA + NAD+ <=> 3-Methylbutanoyl-CoA + CO2 + NADH + H+ (R01651, EC 1.2.1.25). Catalysed by dihydrolipoyl dehydrogenase: lpdA.
- 2-(2'-Methylthio)ethylmalic acid <=> 3-(2'-Methylthio)ethylmalic acid (R08620, EC 4.2.1.170). Catalysed by 3-isopropylmalate/(R)-2-methylmalate dehydratase large subunit: leuC.
- Links 2-Oxo-5-methylthiopentanoic acid and Homomethionine. 2-Oxo-5-methylthiopentanoic acid + L-Amino acid <=> Homomethionine + 2-Oxo acid (R08622, EC 2.6.1.-). Catalysed by branched-chain amino acid aminotransferase: LW347_01080, LW347_13875.
- 2-(3'-Methylthio)propylmalic acid <=> 3-(3'-Methylthio)propylmalic acid (R08624, EC 4.2.1.170). Catalysed by 3-isopropylmalate/(R)-2-methylmalate dehydratase large subunit: leuC.
- Links 2-Oxo-6-methylthiohexanoic acid and Dihomomethionine. 2-Oxo-6-methylthiohexanoic acid + L-Amino acid <=> Dihomomethionine + 2-Oxo acid (R08626, EC 2.6.1.-). Catalysed by branched-chain amino acid aminotransferase: LW347_01080, LW347_13875.
- 2-(4'-Methylthio)butylmalic acid <=> 3-(4'-Methylthio)butylmalic acid (R08628, EC 4.2.1.170). Catalysed by 3-isopropylmalate/(R)-2-methylmalate dehydratase large subunit: leuC.
- 2-(5'-Methylthio)pentylmalic acid <=> 3-(5'-Methylthio)pentylmalic acid (R08634, EC 4.2.1.170). Catalysed by 3-isopropylmalate/(R)-2-methylmalate dehydratase large subunit: leuC.
- 2-(6'-Methylthio)hexylmalic acid <=> 3-(6'-Methylthio)hexylmalic acid (R08641, EC 4.2.1.170). Catalysed by 3-isopropylmalate/(R)-2-methylmalate dehydratase large subunit: leuC.
- 2-(7'-Methylthio)heptylmalic acid <=> 3-(7'-Methylthio)heptylmalic acid (R08645, EC 4.2.1.170). Catalysed by 3-isopropylmalate/(R)-2-methylmalate dehydratase large subunit: leuC.

This pathway is 2-Oxocarboxylic acid metabolism - Pectobacterium polonicum.
KEGG pathway ppoo01210
Class: Pathway map

[Modules complete in this genome]
- Valine/isoleucine biosynthesis, pyruvate => valine / 2-oxobutanoate => isoleucine (M00019)
- Ornithine biosynthesis, glutamate => ornithine (M00028)
- Citrate cycle, first carbon oxidation, oxaloacetate => 2-oxoglutarate (M00010)
- Citrate cycle, second carbon oxidation, 2-oxoglutarate => oxaloacetate (M00011)
- Leucine biosynthesis, 2-oxoisovalerate => 2-oxoisocaproate (M00432)
- Pyruvate oxidation, pyruvate => acetyl-CoA (M00307)
